AGORA2 Bacillus cereus B5 2: Geraniol degradation
Organism: Bacillus cereus B5 2
3 reactions and 5 genes.

1. geranyl-diphosphate diphosphate-lyase [(3R)-linalool-forming]
   Geranyl diphosphate + H2O <=> (3R)-Linalool + Diphosphate  (cytosol)
   Genes: WP_000684767.1 or KQ3_RS06450

2. geranial:NAD+ oxidoreductase
   H2O + NAD+ + trans-Citral <=> Geranic acid + 2 H+ + NADH  (cytosol)
   Genes: WP_000414854.1 or KQ3_RS17725

3. 3-hydroxy-5-methylhex-4-enoyl-CoA:NAD+ oxidoreductase
   3-Hydroxy-5-methylhex-4-enoyl-CoA + NAD+ <=> 5-Methyl-3-oxo-4-hexenoyl-CoA + H+ + NADH  (cytosol)
   Genes: KQ3_RS23985